A KEGG organism pathway
Organism: Endozoicomonas sp. GU-1 (Prokaryotes > Bacteria > other Gammaproteobacteria > Endozoicomonas)
Derived from the reference map by orthology, which does not show that the pathway is active here.
Only part of this genome's gene assignments is listed here.

Genes
cysE (O2T12_10775): serine O-acetyltransferase [K00640; EC 2.3.1.30]

The pathway described above: Exopolysaccharide biosynthesis - Endozoicomonas sp. GU-1
KEGG pathway eng00543
Class: Metabolism > Glycan biosynthesis and metabolism

Extracellular polysaccharides or exopolysaccharides (EPS) are diverse macromolecules synthesized by microorganisms and secreted into the surrounding environment. Major parts of biofilms for bacterial communities are formed by exopolysaccharides, such as colonic acid, alginate, Psl polysaccharide, poly-N-acetyl-glucosamine and vibrio polysaccharide. Other examples of EPSs include amylovoran and stewartan in plant-pathogenic bacteria, as well as industrially used xanthan.
